One subsystem of SRR9221937.asm1 (Gibbons-Lab/2021_microbiome_course_data), a genome-scale metabolic model of an organism or community that the file does not name: 175 reactions and 110 genes (part 2 of 2).
The model file names no subsystems; reactions are grouped by the subsystem or pathway that their identifiers have in BiGG, VMH, KEGG or MetaCyc, so a group may be only a fragment of its pathway.

97. Phosphatidate transport via ABC system (n-C12:0, periplasm)
   ATP [cytosol] + H2O [cytosol] + 1,2-didodecanoyl-sn-glycerol 3-phosphate [cytosol] → ADP [cytosol] + H+ [cytosol] + 1,2-didodecanoyl-sn-glycerol 3-phosphate [periplasm] + Phosphate [cytosol]
   Genes: k141_254_1

98. Phosphatidate transport via ABC system (n-C14:0, periplasm)
   ATP [cytosol] + H2O [cytosol] + 1,2-ditetradecanoyl-sn-glycerol 3-phosphate [cytosol] → ADP [cytosol] + H+ [cytosol] + 1,2-ditetradecanoyl-sn-glycerol 3-phosphate [periplasm] + Phosphate [cytosol]
   Genes: k141_254_1

99. Phosphatidate transport via ABC system (n-C14:1, periplasm)
   ATP [cytosol] + H2O [cytosol] + 1,2-ditetradec-7-enoyl-sn-glycerol 3-phosphate [cytosol] → ADP [cytosol] + H+ [cytosol] + 1,2-ditetradec-7-enoyl-sn-glycerol 3-phosphate [periplasm] + Phosphate [cytosol]
   Genes: k141_254_1

100. Phosphatidate transport via ABC system (n-C16:0, periplasm)
   ATP [cytosol] + H2O [cytosol] + 1,2-dihexadecanoyl-sn-glycerol 3-phosphate [cytosol] → ADP [cytosol] + H+ [cytosol] + 1,2-dihexadecanoyl-sn-glycerol 3-phosphate [periplasm] + Phosphate [cytosol]
   Genes: k141_254_1

101. Phosphatidate transport via ABC system (n-C16:1, periplasm)
   ATP [cytosol] + H2O [cytosol] + 1,2-dihexadec-9-enoyl-sn-glycerol 3-phosphate [cytosol] → ADP [cytosol] + H+ [cytosol] + 1,2-dihexadec-9-enoyl-sn-glycerol 3-phosphate [periplasm] + Phosphate [cytosol]
   Genes: k141_254_1

102. Phosphatidate transport via ABC system (n-C18:0, periplasm)
   ATP [cytosol] + H2O [cytosol] + 1,2-dioctadecanoyl-sn-glycerol 3-phosphate [cytosol] → ADP [cytosol] + H+ [cytosol] + 1,2-dioctadecanoyl-sn-glycerol 3-phosphate [periplasm] + Phosphate [cytosol]
   Genes: k141_254_1

103. Phosphatidate transport via ABC system (n-C18:1, periplasm)
   ATP [cytosol] + H2O [cytosol] + 1,2-dioctadec-11-enoyl-sn-glycerol 3-phosphate [cytosol] → ADP [cytosol] + H+ [cytosol] + 1,2-dioctadec-11-enoyl-sn-glycerol 3-phosphate [periplasm] + Phosphate [cytosol]
   Genes: k141_254_1

104. Phosphatidylethanolamine transport via ABC system (n-C12:0, periplasm)
   ATP [cytosol] + H2O [cytosol] + Phosphatidylethanolamine (didodecanoyl, n-C12:0) [cytosol] → ADP [cytosol] + H+ [cytosol] + Phosphatidylethanolamine (didodecanoyl, n-C12:0) [periplasm] + Phosphate [cytosol]
   Genes: k141_254_1

105. Phosphatidylethanolamine transport via ABC system (n-C14:0, periplasm)
   ATP [cytosol] + H2O [cytosol] + Phosphatidylethanolamine (ditetradecanoyl, n-C14:0) [cytosol] → ADP [cytosol] + H+ [cytosol] + Phosphatidylethanolamine (ditetradecanoyl, n-C14:0) [periplasm] + Phosphate [cytosol]
   Genes: k141_254_1

106. Phosphatidylethanolamine transport via ABC system (n-C14:1, periplasm)
   ATP [cytosol] + H2O [cytosol] + Phosphatidylethanolamine (ditetradec-7-enoyl, n-C14:1) [cytosol] → ADP [cytosol] + H+ [cytosol] + Phosphatidylethanolamine (ditetradec-7-enoyl, n-C14:1) [periplasm] + Phosphate [cytosol]
   Genes: k141_254_1

107. Phosphatidylethanolamine transport via ABC system (n-C16:0, periplasm)
   ATP [cytosol] + H2O [cytosol] + Phosphatidylethanolamine (dihexadecanoyl, n-C16:0) [cytosol] → ADP [cytosol] + H+ [cytosol] + Phosphatidylethanolamine (dihexadecanoyl, n-C16:0) [periplasm] + Phosphate [cytosol]
   Genes: k141_254_1

108. Phosphatidylethanolamine transport via ABC system (n-C16:1, periplasm)
   ATP [cytosol] + H2O [cytosol] + Phosphatidylethanolamine (dihexadec-9enoyl, n-C16:1) [cytosol] → ADP [cytosol] + H+ [cytosol] + Phosphatidylethanolamine (dihexadec-9enoyl, n-C16:1) [periplasm] + Phosphate [cytosol]
   Genes: k141_254_1

109. Phosphatidylethanolamine transport via ABC system (n-C18:0, periplasm)
   ATP [cytosol] + H2O [cytosol] + Phosphatidylethanolamine (dioctadecanoyl, n-C18:0) [cytosol] → ADP [cytosol] + H+ [cytosol] + Phosphatidylethanolamine (dioctadecanoyl, n-C18:0) [periplasm] + Phosphate [cytosol]
   Genes: k141_254_1

110. Phosphatidylethanolamine transport via ABC system (n-C18:1, periplasm)
   ATP [cytosol] + H2O [cytosol] + Phosphatidylethanolamine (dioctadec-11-enoyl, n-C18:1) [cytosol] → ADP [cytosol] + H+ [cytosol] + Phosphatidylethanolamine (dioctadec-11-enoyl, n-C18:1) [periplasm] + Phosphate [cytosol]
   Genes: k141_254_1

111. Phosphatidylglycerol transport via ABC system (n-C12:0, periplasm)
   ATP [cytosol] + H2O [cytosol] + Phosphatidylglycerol (didodecanoyl, n-C12:0) [cytosol] → ADP [cytosol] + H+ [cytosol] + Phosphatidylglycerol (didodecanoyl, n-C12:0) [periplasm] + Phosphate [cytosol]
   Genes: k141_254_1

112. Phosphatidylglycerol transport via ABC system (n-C14:0, periplasm)
   ATP [cytosol] + H2O [cytosol] + Phosphatidylglycerol (ditetradecanoyl, n-C14:0) [cytosol] → ADP [cytosol] + H+ [cytosol] + Phosphatidylglycerol (ditetradecanoyl, n-C14:0) [periplasm] + Phosphate [cytosol]
   Genes: k141_254_1

113. Phosphatidylglycerol transport via ABC system (n-C14:1, periplasm)
   ATP [cytosol] + H2O [cytosol] + Phosphatidylglycerol (ditetradec-7-enoyl, n-C14:1) [cytosol] → ADP [cytosol] + H+ [cytosol] + Phosphatidylglycerol (ditetradec-7-enoyl, n-C14:1) [periplasm] + Phosphate [cytosol]
   Genes: k141_254_1

114. Phosphatidylglycerol transport via ABC system (n-C16:0, periplasm)
   ATP [cytosol] + H2O [cytosol] + Phosphatidylglycerol (dihexadecanoyl, n-C16:0) [cytosol] → ADP [cytosol] + H+ [cytosol] + Phosphatidylglycerol (dihexadecanoyl, n-C16:0) [periplasm] + Phosphate [cytosol]
   Genes: k141_254_1

115. Phosphatidylglycerol transport via ABC system (n-C16:1, periplasm)
   ATP [cytosol] + H2O [cytosol] + Phosphatidylglycerol (dihexadec-9-enoyl, n-C16:1) [cytosol] → ADP [cytosol] + H+ [cytosol] + Phosphatidylglycerol (dihexadec-9-enoyl, n-C16:1) [periplasm] + Phosphate [cytosol]
   Genes: k141_254_1

116. Phosphatidylglycerol transport via ABC system (n-C18:0, periplasm)
   ATP [cytosol] + H2O [cytosol] + Phosphatidylglycerol (dioctadecanoyl, n-C18:0) [cytosol] → ADP [cytosol] + H+ [cytosol] + Phosphatidylglycerol (dioctadecanoyl, n-C18:0) [periplasm] + Phosphate [cytosol]
   Genes: k141_254_1

117. Phosphatidylglycerol transport via ABC system (n-C18:1, periplasm)
   ATP [cytosol] + H2O [cytosol] + Phosphatidylglycerol (dioctadec-11-enoyl, n-C18:1) [cytosol] → ADP [cytosol] + H+ [cytosol] + Phosphatidylglycerol (dioctadec-11-enoyl, n-C18:1) [periplasm] + Phosphate [cytosol]
   Genes: k141_254_1

118. Phosphatidylglycerophosphate transport via ABC system (n-C12:0, periplasm)
   ATP [cytosol] + H2O [cytosol] + Phosphatidylglycerophosphate (didodecanoyl, n-C12:0) [cytosol] → ADP [cytosol] + H+ [cytosol] + Phosphatidylglycerophosphate (didodecanoyl, n-C12:0) [periplasm] + Phosphate [cytosol]
   Genes: k141_254_1

119. Phosphatidylglycerophosphate transport via ABC system (n-C14:0, periplasm)
   ATP [cytosol] + H2O [cytosol] + Phosphatidylglycerophosphate (ditetradecanoyl, n-C14:0) [cytosol] → ADP [cytosol] + H+ [cytosol] + Phosphatidylglycerophosphate (ditetradecanoyl, n-C14:0) [periplasm] + Phosphate [cytosol]
   Genes: k141_254_1

120. Phosphatidylglycerophosphate transport via ABC system (n-C14:1, periplasm)
   ATP [cytosol] + H2O [cytosol] + Phosphatidylglycerophosphate (ditetradec-7-enoyl, n-C14:1) [cytosol] → ADP [cytosol] + H+ [cytosol] + Phosphatidylglycerophosphate (ditetradec-7-enoyl, n-C14:1) [periplasm] + Phosphate [cytosol]
   Genes: k141_254_1

121. Phosphatidylglycerophosphate transport via ABC system (n-C16:0, periplasm)
   ATP [cytosol] + H2O [cytosol] + Phosphatidylglycerophosphate (dihexadecanoyl, n-C16:0) [cytosol] → ADP [cytosol] + H+ [cytosol] + Phosphatidylglycerophosphate (dihexadecanoyl, n-C16:0) [periplasm] + Phosphate [cytosol]
   Genes: k141_254_1

122. Phosphatidylglycerophosphate transport via ABC system (n-C16:1, periplasm)
   ATP [cytosol] + H2O [cytosol] + Phosphatidylglycerophosphate (dihexadec-9-enoyl, n-C16:1) [cytosol] → ADP [cytosol] + H+ [cytosol] + Phosphatidylglycerophosphate (dihexadec-9-enoyl, n-C16:1) [periplasm] + Phosphate [cytosol]
   Genes: k141_254_1

123. Phosphatidylglycerophosphate transport via ABC system (n-C18:0, periplasm)
   ATP [cytosol] + H2O [cytosol] + Phosphatidylglycerophosphate (dioctadecanoyl, n-C18:0) [cytosol] → ADP [cytosol] + H+ [cytosol] + Phosphatidylglycerophosphate (dioctadecanoyl, n-C18:0) [periplasm] + Phosphate [cytosol]
   Genes: k141_254_1

124. Phosphatidylglycerophosphate transport via ABC system (n-C18:1, periplasm)
   ATP [cytosol] + H2O [cytosol] + Phosphatidylglycerophosphate (dioctadec-11-enoyl, n-C18:1) [cytosol] → ADP [cytosol] + H+ [cytosol] + Phosphatidylglycerophosphate (dioctadec-11-enoyl, n-C18:1) [periplasm] + Phosphate [cytosol]
   Genes: k141_254_1

125. Phosphate transport in via three Na+ symporter (periplasm)
   3 Sodium [periplasm] + Phosphate [periplasm] → 3 Sodium [cytosol] + Phosphate [cytosol]
   Genes: k141_54_36

126. Inorganic diphosphatase (one proton translocation) (periplasm), EC 3.6.1.1
   H2O [cytosol] + Diphosphate [cytosol] → H+ [periplasm] + 2 Phosphate [cytosol]
   Genes: k141_185_25

127. L-Prolinylglycine (Pro-Gly) transport via ABC system (periplasm)
   ATP [cytosol] + H2O [cytosol] + L-Prolinylglycine [periplasm] → ADP [cytosol] + H+ [cytosol] + Phosphate [cytosol] + L-Prolinylglycine [cytosol]
   Genes: (k141_164_10 and k141_164_13 and k141_211_18 and k141_69_10 and k141_69_8) or (k141_164_10 and k141_211_18 and k141_257_2 and k141_69_10 and k141_69_8) or (k141_164_13 and k141_164_14 and k141_188_8 and k141_211_18 and k141_69_10) or (k141_164_13 and k141_188_8 and k141_211_18 and k141_69_10 and k141_69_8) or (k141_188_8 and k141_211_18 and k141_257_2 and k141_69_10 and k141_69_8)

128. Putrescine transport via ABC system (periplasm), EC 3.6.3.31
   ATP [cytosol] + H2O [cytosol] + Putrescine [periplasm] → ADP [cytosol] + H+ [cytosol] + Phosphate [cytosol] + Putrescine [cytosol]
   Genes: k141_147_8 or k141_199_1 or k141_26_21 or k141_26_24 or (k141_257_16 and k141_26_22 and k141_26_23) or (k141_26_22 and k141_26_23 and k141_26_24) or (k141_257_16 and k141_26_21 and k141_26_22 and k141_26_23) or (k141_26_21 and k141_26_22 and k141_26_23 and k141_26_24)

129. R 3 Hydroxy acid transport diffusion C90   periplasm
   3 hydroxynonanoic acid [periplasm] ⇌ 3 hydroxynonanoic acid [cytosol]

130. D-ribose transport via ABC system (periplasm), EC 3.6.3.17
   ATP [cytosol] + H2O [cytosol] + D-Ribose [periplasm] → ADP [cytosol] + H+ [cytosol] + Phosphate [cytosol] + D-Ribose [cytosol]
   Genes: k141_101_8 or k141_232_67 or k141_86_3 or (k141_101_7 and k141_43_22) or (k141_101_8 and k141_86_3) or (k141_229_20 and k141_86_3) or (k141_232_68 and k141_86_4) or (k141_101_8 and k141_86_3 and k141_86_5) or (k141_232_67 and k141_232_68 and k141_232_71) or (k141_101_6 and k141_232_67 and k141_232_71 and k141_86_3)

131. Salmochelin S4 transport via ABC system periplasm
   ATP [cytosol] + H2O [cytosol] + Salmochelin-S4 [cytosol] → ADP [cytosol] + H+ [cytosol] + Phosphate [cytosol] + Salmochelin-S4 [periplasm]
   Genes: k141_254_1

132. Sulfite transport via ABC system (periplasm)
   ATP [cytosol] + H2O [cytosol] + Sulfite [periplasm] → ADP [cytosol] + H+ [cytosol] + Phosphate [cytosol] + Sulfite [cytosol]
   Genes: k141_257_16 or (k141_257_16 and k141_46_4)

133. Succinate transport via diffusion in (periplasm)
   Succinate [periplasm] ⇌ Succinate [cytosol]

134. Succinate transport via proton symport (2 H) (periplasm)
   2 H+ [periplasm] + Succinate [periplasm] → 2 H+ [cytosol] + Succinate [cytosol]
   Genes: k141_181_14 or k141_63_23

135. L-threonine transport via ABC system (periplasm)
   ATP [cytosol] + H2O [cytosol] + L-Threonine [periplasm] → ADP [cytosol] + H+ [cytosol] + Phosphate [cytosol] + L-Threonine [cytosol]
   Genes: k141_36_31 and k141_36_32 and k141_36_33 and k141_36_34

136. Toluene transport via diffusion
   Toluene [periplasm] → Toluene [cytosol]

137. Uric acid transporter
   H+ [periplasm] + Urate [periplasm] → H+ [cytosol] + Urate [cytosol]
   Genes: k141_59_18

138. Uracil transport in via proton symport (periplasm)
   H+ [periplasm] + Uracil [periplasm] → H+ [cytosol] + Uracil [cytosol]
   Genes: k141_272_23 or k141_59_18

139. Urea transport via facilitate diffusion (periplasm)
   Urea [periplasm] ⇌ Urea [cytosol]

140. L-valine transport via ABC system (periplasm)
   ATP [cytosol] + H2O [cytosol] + L-Valine [periplasm] → ADP [cytosol] + H+ [cytosol] + Phosphate [cytosol] + L-Valine [cytosol]
   Genes: (k141_210_3 and k141_257_7) or (k141_36_31 and k141_36_32 and k141_36_33 and k141_36_34)

141. L-valine reversible transport via proton symport (periplasm)
   H+ [periplasm] + L-Valine [periplasm] → H+ [cytosol] + L-Valine [cytosol]
   Genes: k141_230_22

142. Xanthine transport in via proton symport (periplasm)
   H+ [periplasm] + Xanthine [periplasm] → H+ [cytosol] + Xanthine [cytosol]
   Genes: k141_272_23 or k141_59_18

143. Xanthine reversible transport (periplasm)
   Xanthine [periplasm] ⇌ Xanthine [cytosol]

144. D-xylose transport via ABC system (periplasm)
   ATP [cytosol] + H2O [cytosol] + D-Xylose [periplasm] → ADP [cytosol] + H+ [cytosol] + Phosphate [cytosol] + D-Xylose [cytosol]
   Genes: (k141_101_6 and k141_101_9 and k141_232_67) or (k141_101_6 and k141_101_9 and k141_86_4) or (k141_101_6 and k141_86_3 and k141_86_4)

145. D-xylose transport in via proton symport (periplasm)
   H+ [periplasm] + D-Xylose [periplasm] → H+ [cytosol] + D-Xylose [cytosol]
   Genes: k141_238_6

146. Zinc transport out via antiport (periplasm)
   H+ [periplasm] + Potassium [periplasm] + Zinc [cytosol] → H+ [cytosol] + Potassium [cytosol] + Zinc [periplasm]
   Genes: k141_137_2

147. Autoinducer-2 ABC transporter
   ATP [cytosol] + H2O [cytosol] + (2R,4S)-2-methyl-2,3,3,4-tetrahydroxytetrahydrofuran [periplasm] → ADP [cytosol] + H+ [cytosol] + (2R,4S)-2-methyl-2,3,3,4-tetrahydroxytetrahydrofuran [cytosol] + Phosphate [cytosol]
   Genes: k141_142_4 and k141_232_68

148. Quorum signal AI-2 exporter
   (2R,4S)-2-methyl-2,3,3,4-tetrahydroxytetrahydrofuran [cytosol] → (2R,4S)-2-methyl-2,3,3,4-tetrahydroxytetrahydrofuran [periplasm]

149. Arsenate reversible transport via symport (periplasm)
   Arsenate [periplasm] + H+ [periplasm] → Arsenate [cytosol] + H+ [cytosol]
   Genes: k141_255_3

150. Arsenate transporter via sodium antiport (periplasm)
   Arsenate [cytosol] + Sodium [periplasm] → Arsenate [periplasm] + Sodium [cytosol]

151. Lysine/Cadaverine antiporter (periplasm)
   1,5-Diaminopentane [cytosol] + H+ [periplasm] + L-Lysine [periplasm] → 1,5-Diaminopentane [periplasm] + H+ [cytosol] + L-Lysine [cytosol]

152. L-lysine transport out via proton antiport (cytoplasm to periplasm)
   H+ [periplasm] + L-Lysine [cytosol] → H+ [cytosol] + L-Lysine [periplasm]

153. Chromate transport via ABC system (periplasm)
   ATP [cytosol] + Chromate [periplasm] + H2O [cytosol] → ADP [cytosol] + Chromate [cytosol] + H+ [cytosol] + Phosphate [cytosol]
   Genes: k141_257_16 or (k141_257_16 and k141_46_4)

154. Chromate transport out via proton antiport (cytoplasm to periplasm)
   Chromate [cytosol] + H+ [periplasm] → Chromate [periplasm] + H+ [cytosol]
   Genes: k141_218_3

155. L-cysteine export via ABC system (cytoplasm to periplasm), EC 3.6.3.21
   ATP [cytosol] + L-Cysteine [cytosol] + H2O [cytosol] → ADP [cytosol] + L-Cysteine [periplasm] + H+ [cytosol] + Phosphate [cytosol]
   Genes: k141_186_13 or (k141_186_14 and k141_271_73) or (k141_256_1 and k141_40_28) or (k141_271_73 and k141_40_29)

156. L-cysteine uptake via ABC system (periplasm), EC 3.6.3.21
   ATP [cytosol] + L-Cysteine [periplasm] + H2O [cytosol] → ADP [cytosol] + L-Cysteine [cytosol] + H+ [cytosol] + Phosphate [cytosol]
   Genes: k141_77_53

157. D-arabinose transport via ABC system (periplasm)
   D Arabinose [periplasm] + ATP [cytosol] + H2O [cytosol] → ADP [cytosol] + D Arabinose [cytosol] + H+ [cytosol] + Phosphate [cytosol]
   Genes: k141_232_67 and k141_232_68

158. D-arabinose transport via proton antiport (periplasm)
   D Arabinose [cytosol] + H+ [periplasm] → D Arabinose [periplasm] + H+ [cytosol]

159. Iron (II) transport via ABC system (GTP) (periplasm)
   Fe2+ [periplasm] + GTP [cytosol] + H2O [cytosol] → Fe2+ [cytosol] + GDP [cytosol] + H+ [cytosol] + Phosphate [cytosol]
   Genes: k141_149_20

160. Iron(II) transport out via antiport (periplasm)
   Fe2+ [cytosol] + H+ [periplasm] + Potassium [periplasm] → Fe2+ [periplasm] + H+ [cytosol] + Potassium [cytosol]
   Genes: k141_137_2

161. Formate transport via proton symport (uptake only, periplasm)
   Formate [periplasm] + H+ [periplasm] → Formate [cytosol] + H+ [cytosol]
   Genes: k141_35_31

162. Formate transport via diffusion (cytoplasm to periplasm)
   Formate [cytosol] → Formate [periplasm]
   Genes: k141_35_31

163. Glycine betaine transport via ABC system (periplasm)
   ATP [cytosol] + Glycine betaine [periplasm] + H2O [cytosol] → ADP [cytosol] + Glycine betaine [cytosol] + H+ [cytosol] + Phosphate [cytosol]
   Genes: (k141_273_6 and k141_273_7) or (k141_273_6 and k141_72_5) or (k141_273_7 and k141_72_4) or (k141_273_6 and k141_72_4 and k141_72_5)

164. Glycine betaine transport via proton antiport (periplasm)
   Glycine betaine [cytosol] + H+ [periplasm] → Glycine betaine [periplasm] + H+ [cytosol]

165. Glycine transport in via sodium symport (periplasm)
   Glycine [periplasm] + Sodium [periplasm] → Glycine [cytosol] + Sodium [cytosol]
   Genes: k141_78_11

166. Glycine transport via facillitated diffusion
   Glycine [cytosol] ⇌ Glycine [periplasm]

167. Glutathione export via ABC system (cytoplasm to periplasm)
   ATP [cytosol] + Reduced glutathione [cytosol] + H2O [cytosol] → ADP [cytosol] + Reduced glutathione [periplasm] + H+ [cytosol] + Phosphate [cytosol]
   Genes: k141_186_13 or k141_250_44 or (k141_186_14 and k141_271_73) or (k141_256_1 and k141_40_28) or (k141_271_73 and k141_40_29)

168. Reduced glutathione via ABC system (periplasm)
   ATP [cytosol] + Reduced glutathione [periplasm] + H2O [cytosol] → ADP [cytosol] + Reduced glutathione [cytosol] + H+ [cytosol] + Phosphate [cytosol]
   Genes: (k141_164_10 and k141_164_12 and k141_164_14 and k141_69_11) or (k141_164_10 and k141_164_12 and k141_211_21 and k141_69_11) or (k141_164_12 and k141_188_8 and k141_211_21 and k141_69_11)

169. L-isoleucine transport via ABC system (periplasm)
   ATP [cytosol] + H2O [cytosol] + L-Isoleucine [periplasm] → ADP [cytosol] + H+ [cytosol] + L-Isoleucine [cytosol] + Phosphate [cytosol]
   Genes: (k141_210_3 and k141_257_7) or (k141_36_31 and k141_36_32 and k141_36_33 and k141_36_34)

170. L-isoleucine transport out via proton antiport (periplasm)
   H+ [periplasm] + L-Isoleucine [cytosol] → H+ [cytosol] + L-Isoleucine [periplasm]

171. L-isoleucine reversible transport via proton symport (periplasm)
   H+ [periplasm] + L-Isoleucine [periplasm] → H+ [cytosol] + L-Isoleucine [cytosol]
   Genes: k141_230_22

172. Manganese transport in via permease (no H+)
   Manganese [cytosol] → Manganese [periplasm]
   Genes: k141_167_43

173. Manganese (Mn+2) transport in via proton symport (periplasm)
   H+ [periplasm] + Manganese [periplasm] → H+ [cytosol] + Manganese [cytosol]
   Genes: k141_185_21 and k141_71_4 and k141_71_5

174. Spermidine transport via ABC system (periplasm), EC 3.6.3.31
   ATP [cytosol] + H2O [cytosol] + Spermidine [periplasm] → ADP [cytosol] + H+ [cytosol] + Phosphate [cytosol] + Spermidine [cytosol]
   Genes: k141_147_8 or k141_26_21 or k141_26_24 or (k141_26_22 and k141_26_23 and k141_26_24) or (k141_26_21 and k141_26_22 and k141_26_23 and k141_26_24)

175. Spermidine transport out via proton antiport (periplasm)
   H+ [periplasm] + Spermidine [cytosol] → H+ [cytosol] + Spermidine [periplasm]

Subsystem: Transport, Inner Membrane